One subsystem of AGORA2 Pseudomonas putida B001, a genome-scale metabolic model of Pseudomonas putida B001, version 2.01: 13 reactions and 13 genes.
Reactions are grouped by the subsystem they have in other AGORA2 strains.

1. 4-amino-5-hydroxymethyl-2-methylpyrimidine synthetase
   5-amino-1-(5-phospho-D-ribosyl)imidazole + Water => 4-Amino-5-hydroxymethyl-2-methylpyrimidine + glycolaldehyde + 0.5 O2 + hydrogenphosphate  (cytoplasm)
   Genes: PPB1_RS11375
   MetaNetX MNXR80464

2. hydroxymethylpyrimidine kinase (ATP), EC 2.7.1.49
   4-Amino-5-hydroxymethyl-2-methylpyrimidine + ATP => 4-Amino-2-methyl-5-phosphomethylpyrimidine + ADP + proton  (cytoplasm)
   Genes: PPB1_RS13460
   MetaNetX MNXR2985

3. phosphomethylpyrimidine kinase, EC 2.7.4.7
   4-Amino-2-methyl-5-phosphomethylpyrimidine + ATP => 2-Methyl-4-amino-5-hydroxymethylpyrimidine diphosphate + ADP  (cytoplasm)
   Genes: 1048261.3.2625_18.peg
   MetaNetX MNXR69768

4. thiamine-phosphate diphosphorylase, EC 2.5.1.3
   2-Methyl-4-amino-5-hydroxymethylpyrimidine diphosphate + 4-Methyl-5-(2-phosphoethyl)-thiazole + proton => Diphosphate + Thiamin monophosphate  (cytoplasm)
   Genes: PPB1_RS13465
   MetaNetX MNXR55960

5. thiamine-phosphate kinase, EC 2.7.4.16
   ATP + Thiamin monophosphate => ADP + Thiamine diphosphate  (cytoplasm)

6. Thiamine-phosphate diphosphorylase
   2-Methyl-4-amino-5-hydroxymethylpyrimidine diphosphate + 4-Methyl-5-[2-(phosphonooxy)ethyl]-1,3-thiazole-2-carboxylate + 2 proton <=> Carbon dioxide + Diphosphate + Thiamin monophosphate  (cytoplasm)
   Genes: 1048261.3.2626_5.peg

7. 4-amino-2-methyl-5-phosphomethylpyrimidine synthetase
   5-amino-1-(5-phospho-D-ribosyl)imidazole + Water + Nicotinamide adenine dinucleotide => 4-Amino-2-methyl-5-phosphomethylpyrimidine + 2 Formate + 3 proton + Nicotinamide adenine dinucleotide - reduced  (cytoplasm)
   MetaNetX MNXR68362

8. 4-amino-2-methyl-5-phosphomethylpyrimidine synthetase
   5-amino-1-(5-phospho-D-ribosyl)imidazole + S-Adenosyl-L-methionine => 4-Amino-2-methyl-5-phosphomethylpyrimidine + carbon monoxide + 5-Deoxyadenosine + Formate + 2 proton + L-methionine  (cytoplasm)
   Genes: 1048261.3.2230_16.peg

9. Glycine oxidase, EC 1.4.3.19
   Glycine + O2 => Hydrogen peroxide + Iminoglycine  (cytoplasm)
   Genes: 1048261.3.4553.peg
   MetaNetX MNXR94114

10. Thiazole synthase
   1-deoxy-D-xylulose 5-phosphate + Iminoglycine + Thiocarboxy-[ThiS protein] <=> 2-[(2R,5Z)-2-Carboxy-4-methylthiazol-5(2H)-ylidene]ethyl phosphate + 2 Water + proton + [ThiS protein]  (cytoplasm)
   Genes: 1048261.3.1523.peg

11. tRNA uracil 4-sulfurtransferase
   Adenylyl-[ThiS protein] + S-sulfanylcysteine-[IscS protein] + Nicotinamide adenine dinucleotide phosphate - reduced <=> AMP + HS-[IscS protein] + Nicotinamide adenine dinucleotide phosphate + Thiocarboxy-[ThiS protein]  (cytoplasm)
   Genes: 1048261.3.3085_21.peg

12. thiazole phosphate synthesis
   ATP + L-cysteine + 1-deoxy-D-xylulose 5-phosphate + L-tyrosine => 4-Hydroxy-benzyl alcohol + 4-Methyl-5-(2-phosphoethyl)-thiazole + L-alanine + AMP + Carbon dioxide + Water + proton + Diphosphate  (cytoplasm)
   Genes: unknown gene and PPB1_RS07745 and unknown gene and (PPB1_RS01525 or PPB1_RS24820) and unknown gene and PPB1_RS07740
   MetaNetX MNXR69971

13. Thiamin Pyrophosphokinase (Ec 2.7.6.2)
   ATP + Thiamin => AMP + proton + Thiamine diphosphate  (cytoplasm)
   KEGG R00619; MetaNetX MNXR104886

Genes: PPB1_RS11375, 1048261.3.2230_16.peg, 1048261.3.1523.peg, 1048261.3.4553.peg, PPB1_RS13460, 1048261.3.2625_18.peg, 1048261.3.3085_21.peg, PPB1_RS07745, PPB1_RS01525, PPB1_RS24820, PPB1_RS07740, PPB1_RS13465, 1048261.3.2626_5.peg

Subsystem: Thiamine metabolism